One carbon pool by folate in Zymomonas mobilis subsp. pomaceae (strain ATCC 29192 / JCM 10191 / NBRC 13757 / NCIMB 11200 / NRRL B-4491)
Subsystem of Path2Models BMID000000141356, a genome-scale metabolic model of Zymomonas mobilis subsp. pomaceae (strain ATCC 29192 / JCM 10191 / NBRC 13757 / NCIMB 11200 / NRRL B-4491). It holds 23 reactions and 12 genes.
The model assigns no subsystems; reactions are grouped by the KEGG pathway of their KEGG reaction, so a group may be only a fragment of its pathway. Arrows are two-way because the pipeline did not curate directions.

1. 5,10-Methylenetetrahydrofolate:dUMP C-methyltransferase (MNXR5095_i), EC 2.1.1.45
   (6R)-5,10-methylenetetrahydrofolate + dUMP <=> dTMP + dihydrofolate(2-)  (intracellular)
   Genes: Zymop_1366
   KEGG R02101

2. 5,6,7,8-tetrahydrofolate:NAD+ oxidoreductase (MNXR14705_i), EC 1.5.1.3
   H(+) + NADH(2-) + dihydrofolate(2-) <=> (6S)-5,6,7,8-tetrahydrofolate + NAD(+)  (intracellular)
   Genes: Zymop_0869
   KEGG R00936

3. dihydrofolate:NAD+ oxidoreductase (MNXR14999_i), EC 1.5.1.3
   H(+) + NADH(2-) + folate <=> dihydrofolate(2-) + NAD(+)  (intracellular)
   Genes: Zymop_0869
   KEGG R02235

4. 5,6,7,8-tetrahydrofolate:NADP+ oxidoreductase (MNXR1561_i), EC 1.5.1.3
   H(+) + dihydrofolate(2-) + NADPH <=> NADP(+) + (6S)-5,6,7,8-tetrahydrofolate  (intracellular)
   Genes: Zymop_0869
   KEGG R00939

5. dihydrofolate:NADP+ oxidoreductase (MNXR2269_i), EC 1.5.1.3
   H(+) + NADPH + folate <=> dihydrofolate(2-) + NADP(+)  (intracellular)
   Genes: Zymop_0869
   KEGG R02236

6. 5-methyltetrahydrofolate:NADP+ oxidoreductase (MNXR3645_i), EC 1.5.1.20, 1.7.99.5
   H(+) + (6R)-5,10-methylenetetrahydrofolate + NADPH <=> 5-methyltetrahydrofolate(2-) + NADP(+)  (intracellular)
   Genes: Zymop_1373
   KEGG R01224

7. 5-Methyltetrahydrofolate:L-homocysteine S-methyltransferase (MNXR3495_i), EC 2.1.1.13, 2.1.1.14
   L-methionine zwitterion + (6S)-5,6,7,8-tetrahydrofolate <=> homocysteine zwitterion + 5-methyltetrahydrofolate(2-)  (intracellular)
   Genes: Zymop_1374 or Zymop_1375 or Zymop_0279
   KEGG R00946

8. 5-methyltetrahydrofolate:NAD+ oxidoreductase (MNXR3644_i), EC 1.5.1.20
   H(+) + NADH(2-) + (6R)-5,10-methylenetetrahydrofolate <=> 5-methyltetrahydrofolate(2-) + NAD(+)  (intracellular)
   Genes: Zymop_1373
   KEGG R07168

9. 5-methyltetrahydrofolate:ferredoxin oxidoreductase (MNXR8683_i), EC 1.5.7.1
   2 H(+) + 2 reduced ferredoxin + (6R)-5,10-methylenetetrahydrofolate <=> 2 oxidized ferredoxin + 5-methyltetrahydrofolate(2-)  (intracellular)
   Genes: Zymop_1373
   KEGG R01217

10. 5,6,7,8-tetrahydrofolate:NAD+ oxidoreductase (MNXR14706_i), EC 1.5.1.3
   2 H(+) + 2 NADH(2-) + folate <=> (6S)-5,6,7,8-tetrahydrofolate + 2 NAD(+)  (intracellular)
   Genes: Zymop_0869
   KEGG R00937

11. 5,10-methylenetetrahydrofolate:NAD+ oxidoreductase (MNXR3643_i), EC 1.5.1.15, 1.5.1.5
   (6R)-5,10-methylenetetrahydrofolate + NAD(+) <=> NADH(2-) + (6R)-5,10-methenyltetrahydrofolate  (intracellular)
   Genes: Zymop_0354
   KEGG R01218

12. R04326 (MNXR15637_i), EC 2.1.2.2
   H2O + N(1)-(5-phospho-D-ribosyl)glycinamide(1-) + (6R)-5,10-methenyltetrahydrofolate <=> 2 H(+) + N(2)-formyl-N(1)-(5-phospho-D-ribosyl)glycinamide(2-) + (6S)-5,6,7,8-tetrahydrofolate  (intracellular)
   Genes: Zymop_0530
   KEGG R04326

13. 10-Formyltetrahydrofolate:5'-phosphoribosylglycinamide formyltransferase (MNXR2551_i), EC 2.1.2.2
   H(+) + N(2)-formyl-N(1)-(5-phospho-D-ribosyl)glycinamide(2-) + (6S)-5,6,7,8-tetrahydrofolate <=> 10-formyltetrahydrofolate(2-) + N(1)-(5-phospho-D-ribosyl)glycinamide(1-)  (intracellular)
   Genes: Zymop_0530 or Zymop_1149
   KEGG R04325

14. 10-Formyltetrahydrofolate:5'-phosphoribosyl-5-amino-4-imidazolecarboxamide formyltransferase (MNXR588_i), EC 2.1.2.3
   10-formyltetrahydrofolate(2-) + 5-amino-1-(5-phospho-D-ribosyl)imidazole-4-carboxamide(2-) <=> 5-formamido-1-(5-phospho-D-ribosyl)imidazole-4-carboxamide(2-) + (6S)-5,6,7,8-tetrahydrofolate  (intracellular)
   Genes: Zymop_1149 or Zymop_0530
   KEGG R04560

15. 5,10-Methylenetetrahydrofolate:glycine hydroxymethyltransferase (MNXR2619_i), EC 2.1.2.1
   (6R)-5,10-methylenetetrahydrofolate + H2O + glycine <=> L-serine + (6S)-5,6,7,8-tetrahydrofolate  (intracellular)
   Genes: Zymop_0102
   KEGG R00945

16. 10-Formyltetrahydrofolate:L-methionyl-tRNA N-formyltransferase (MNXR55425_i), EC 2.1.2.9
   (6S)-5,6,7,8-tetrahydrofolate + N-formylmethionyl-tRNA(fMet) <=> 10-formyltetrahydrofolate(2-) + Met-tRNA(Met)  (intracellular)
   Genes: Zymop_0452
   KEGG R03940

17. 5,10-Methenyltetrahydrofolate 5-hydrolase (decyclizing) (MNXR3641_i), EC 3.5.4.9, 6.3.4.3
   H2O + (6R)-5,10-methenyltetrahydrofolate <=> H(+) + 10-formyltetrahydrofolate(2-)  (intracellular)
   Genes: Zymop_0354
   KEGG R01655

18. Formate:tetrahydrofolate ligase (ADP-forming) (MNXR2319_i), EC 3.5.4.9, 6.3.4.3
   ATP + formate + (6S)-5,6,7,8-tetrahydrofolate <=> 10-formyltetrahydrofolate(2-) + ADP + phosphate  (intracellular)
   Genes: Zymop_0530 or Zymop_1149
   KEGG R00943

19. 5,6,7,8-tetrahydrofolate:NADP+ oxidoreductase (MNXR14707_i), EC 1.5.1.3
   2 H(+) + 2 NADPH + folate <=> 2 NADP(+) + (6S)-5,6,7,8-tetrahydrofolate  (intracellular)
   Genes: Zymop_0869
   KEGG R00940

20. 5,10-methylenetetrahydrofolate:NADP+ oxidoreductase (MNXR3642_i), EC 1.5.1.5
   (6R)-5,10-methylenetetrahydrofolate + NADP(+) <=> (6R)-5,10-methenyltetrahydrofolate + NADPH  (intracellular)
   Genes: Zymop_0354
   KEGG R01220

21. 5-Formyltetrahydrofolate cyclo-ligase (ADP-forming) (MNXR55443_i), EC 6.3.3.2
   H(+) + ATP + 5-Formyltetrahydrofolate <=> H(+) + (6R)-5,10-methenyltetrahydrofolate + ADP + phosphate  (intracellular)
   Genes: Zymop_0950
   KEGG R02301

22. 5,10-Methylenetetrahydrofolate:D-alanine 2-hydroxymethyltransferase (MNXR14750_i), EC 2.1.2.7
   D-alanine zwitterion + (6R)-5,10-methylenetetrahydrofolate + H2O <=> 2-methylserine zwitterion + (6S)-5,6,7,8-tetrahydrofolate  (intracellular)
   Genes: Zymop_0102
   KEGG R01225

23. S-aminomethyldihydrolipoylprotein:(6S)-tetrahydrofolate aminomethyltransferase (ammonia-forming) (MNXR55550_i), EC 2.1.2.10
   NH4(+) + dihydrolipoylprotein + (6R)-5,10-methylenetetrahydrofolate <=> (6S)-5,6,7,8-tetrahydrofolate + S(8)-aminomethyldihydrolipoylprotein  (intracellular)
   Genes: Zymop_0102
   KEGG R04125